One subsystem of AGORA2 Enterococcus faecalis ERV129, a genome-scale metabolic model of Enterococcus faecalis ERV129, version 2.01: 5 reactions and 6 genes.

- Dimethylallyl diphosphate + Isopentenyl diphosphate -> Geranyl diphosphate + Diphosphate in the cytosol. Dimethylallyltranstransferase (EC 2.5.1.1), encoded by HMPREF1330_RS11945 and unknown genes.
- Geranyl diphosphate + Isopentenyl diphosphate -> Farnesyl diphosphate + Diphosphate in the cytosol. Geranyltranstransferase (EC 2.5.1.10), encoded by unknown genes and HMPREF1330_RS11945) or HMPREF1330_RS11945.
- Farnesyl diphosphate + Isopentenyl diphosphate -> 2-trans,6-trans,10-trans-geranylgeranyl diphosphate(3-) + Diphosphate in the cytosol. Farnesyltranstransferase (EC 2.5.1.29), encoded by (HMPREF1330_RS05840 or HMPREF1330_RS08610) or HMPREF1330_RS05835.
- Farnesyl diphosphate + Isopentenyl diphosphate -> Diphosphate + trans,trans,cis-Geranylgeranyl diphosphate in the cytosol. Farnesyltranstransferase (Trans, Trans, Cis-Geranylgeranyl Diphosphate-Generating) (EC 2.5.1.-), encoded by HMPREF1330_RS06915.
- H+ + NADH + O2 + squalene -> (S)-2,3-epoxysqualene + H2O + NAD+ in the cytosol. Squalene epoxidase (nad[c]), encoded by WP_002383705.1.

Subsystem: Cholesterol metabolism